# Biosynthesis of type II polyketide products - Streptomyces sp. 769
KEGG pathway stre01057
Organism: Streptomyces sp. 769 (Prokaryotes > Bacteria > Actinomycetota > Streptomyces)
Projected from a reference pathway through KEGG orthologs, so not all of it need apply to this organism.
Class: Metabolism > Metabolism of terpenoids and polyketides

Reactions:
- Pretetramid => 6-Methylpretetramide. S-Adenosyl-L-methionine + Pretetramid <=> S-Adenosyl-L-homocysteine + 6-Methylpretetramide (R09189, EC 2.1.1.-). Catalysed by C-methyltransferase: GZL_07664.
- Octaketide bicyclic intermediate => (S)-Chiral alcohol. Octaketide bicyclic intermediate + NADPH + H+ <=> (S)-Chiral alcohol + NADP+ (R09306, EC 1.1.1.-). Catalysed by ketoreductase RED1: GZL_01083, GZL_08371.
- (S)-Chiral alcohol <=> (S)-Hemiketal (R09307). Catalysed by ketoreductase RED1: GZL_01083, GZL_08371.
- (S)-Hemiketal => (S)-DNPA. (S)-Hemiketal <=> (S)-DNPA + H2O (R09308, EC 4.2.1.-). Catalysed by ketoreductase RED1: GZL_01083, GZL_08371.
- Octaketide bicyclic intermediate => (R)-Chiral alcohol. Octaketide bicyclic intermediate + NADPH + H+ <=> (R)-Chiral alcohol + NADP+ (R09309, EC 1.1.1.-). Catalysed by ketoreductase RED2: GZL_p00221.
- (R)-Chiral alcohol <=> (R)-Hemiketal (R09310). Catalysed by ketoreductase RED2: GZL_p00221.
- 7,9,12-Octaketide intermediate 3 => Octaketide bicyclic intermediate. 7,9,12-Octaketide intermediate 3 <=> Octaketide bicyclic intermediate + H2O (R09305, EC 4.-.-.-). Catalysed by cyclase: GZL_06846, GZL_p00211.

Other genes on the map:
- GZL_02226: NADH-FMN oxidoreductase [K21297; EC 1.5.1.36]
- GZL_02917: NADH-FMN oxidoreductase [K21297; EC 1.5.1.36]
